L_gasseri (behzadk/ParaGEM): Lipopolysaccharide Biosynthesis / Recycling
Organism: an organism or community that the file does not name
4 reactions.
The model file names no subsystems; reactions are grouped by the subsystem or pathway that their identifiers have in BiGG, VMH, KEGG or MetaCyc, so a group may be only a fragment of its pathway.

1. Galactosyltransferase LPS O antigen biosynthesis
   Undecaprenyl phosphate + UDPgalactose → UMP + Undecaprenyl-diphosphate-galactose  (cytosol)

2. Rhamnosyl transferase LPS O antigen biosynthesis
   DTDP-L-rhamnose + Undecaprenyl-diphosphate-galactose → DTDP + H+ + Undecaprenyl-diphosphate-galactose-rhamnose  (cytosol)

3. Mannosyl transferase LPS O antigen biosynthesis
   GDP-D-mannose + Undecaprenyl-diphosphate-galactose-rhamnose → GDP + H+ + Undecaprenyl-diphosphate-galactose-rhamnose-mannose  (cytosol)

4. Abequosyl transferase LPS O antigen biosynthesis
   Undecaprenyl-diphosphate-galactose-rhamnose-mannose + CDP-abequose → CDP + H+ + Undecaprenyl diphosphate galactose-rhamnose-mannose-abequose  (cytosol)